Pathway: Fatty acid metabolism - Borrelia maritima
KEGG pathway bmat01212
Organism: Borrelia maritima (Prokaryotes > Bacteria > Spirochaetota > Borreliella)
Derived from the reference map by orthology, which does not show that the pathway is active here.
Only part of this genome's gene assignments is listed here.
Class: Pathway map

## Reactions
3-Oxohexanoyl-CoA <=> Butanoyl-CoA + Acetyl-CoA. Acetyl-CoA + Butanoyl-CoA <=> CoA + 3-Oxohexanoyl-CoA (R01177, EC 2.3.1.9). Catalysed by acetyl-CoA C-acetyltransferase: DB723_00530.
Acetoacetyl-CoA <=> Acetyl-CoA. 2 Acetyl-CoA <=> CoA + Acetoacetyl-CoA (R00238, EC 2.3.1.9). Catalysed by acetyl-CoA C-acetyltransferase: DB723_00530.
Hexadecanoic acid => Palmitoyl-CoA. ATP + Hexadecanoic acid + CoA <=> AMP + Palmitoyl-CoA + Diphosphate (R01280, EC 6.2.1.3). Catalysed by long-chain-fatty-acid---CoA ligase: DB723_02955.

## Modules complete in this genome
beta-Oxidation, acyl-CoA synthesis (M00086)
